filtered-Reactions.tbl (DriesClose/Validation-PaRMMoSaHN): methylerythritol phosphate pathway II
Organism: an organism or community that the file does not name
11 reactions and 7 genes.

- CTP + 2-C-methyl-D-erythritol4-phosphate <=> PPi + 4--cytidine5-diphospho-2-C-methyl-D-erythritol in the cytosol. CTP: 2-C-Methyl-D-erythritol 4-phosphate cytidylyltransferase (EC 2.7.7.60), encoded by NOEMGP_19475.
- ATP + 4--cytidine5-diphospho-2-C-methyl-D-erythritol => H+ + ADP + 2-phospho-4--cytidine5-diphospho-2-C-methyl-D-erythritol in the cytosol. ATP:4-(Cytidine 5'-diphospho)-2-C-methyl-D-erythritol 2-phosphotransferase (EC 2.7.1.148), encoded by NOEMGP_17010.
- 2-phospho-4--cytidine5-diphospho-2-C-methyl-D-erythritol => CMP + 2-C-methyl-D-erythritol2-4-cyclodiphosphate in the cytosol. 2-Phospho-4-(cytidine 5'-diphospho)-2-C-methyl-D-erythritol CMP-lyase (cyclizing) (EC 4.6.1.12), encoded by NOEMGP_19475.
- 2-C-methyl-D-erythritol2-4-cyclodiphosphate + Protein dithiol => H2O + 1-Hydroxy-2-methyl-2-butenyl 4-diphosphate + Protein disulfide in the cytosol. (E)-4-hydroxy-3-methylbut-2-en-1-yl-diphosphate:protein-disulfide (EC 1.17.7.1, 1.17.4.3), encoded by NOEMGP_01695.
- H+ + NADPH + 1-Hydroxy-2-methyl-2-butenyl 4-diphosphate => H2O + NADP + Isopentenyldiphosphate in the cytosol. isopentenyl-diphosphate:NAD(P)+ oxidoreductase (EC 1.17.7.4, 1.17.1.2), encoded by NOEMGP_03255 or NOEMGP_03260.
- H+ + NADPH + 1-Hydroxy-2-methyl-2-butenyl 4-diphosphate => H2O + NADP + DMAPP in the cytosol. dimethyallyl diphosphate:NADP+ oxidoreductase (EC 1.17.7.4, 1.17.1.2), encoded by NOEMGP_03255 or NOEMGP_03260.
- H2O + NAD + DMAPP => H+ + NADH + 1-Hydroxy-2-methyl-2-butenyl 4-diphosphate in the cytosol. 1-hydroxy-2-methyl-2-(E)-butenyl 4-diphosphate reductase (dmpp) (EC 1.17.7.4, 1.17.1.2), encoded by NOEMGP_03255 or NOEMGP_03260.
- H+ + NADH + 1-Hydroxy-2-methyl-2-butenyl 4-diphosphate => H2O + NAD + Isopentenyldiphosphate in the cytosol. isopentenyl-diphosphate:NAD+ oxidoreductase (EC 1.17.7.4, 1.17.1.2), encoded by NOEMGP_03255 or NOEMGP_03260.
- 2 H+ + 2-C-methyl-D-erythritol2-4-cyclodiphosphate + 2 Reducedferredoxin => H2O + 1-Hydroxy-2-methyl-2-butenyl 4-diphosphate + 2 Oxidizedferredoxin in the cytosol. (E)-4-hydroxy-3-methylbut-2-enyl-diphosphate synthase (EC 1.17.7.3), encoded by NOEMGP_01695.
- Pyruvate + H+ + Glyceraldehyde3-phosphate => CO2 + 1-deoxy-D-xylulose5-phosphate in the cytosol. 1-Deoxy-D-xylulose-5-phosphate pyruvate-lyase (carboxylating) (EC 2.2.1.7, 4.1.3.37), encoded by NOEMGP_07470.
- NADP + 2-C-methyl-D-erythritol4-phosphate <=> H+ + NADPH + 1-deoxy-D-xylulose5-phosphate in the cytosol. 1-Deoxy-D-xylulose-5-phosphate isomeroreductase (EC 1.1.1.267), encoded by NOEMGP_01685.

Genes: NOEMGP_19475, NOEMGP_17010, NOEMGP_07470, NOEMGP_01685, NOEMGP_03255, NOEMGP_03260, NOEMGP_01695